I49 (AGStecher/OMM12-Resource): genome-scale metabolic model of Limosilactobacillus reuteri
File limosilactobacillus_reuteri_I49_model.xml in the GitHub repository AGStecher/OMM12-Resource.
gapseq version: 1.4.0 a0b13801; Sequence DB md5sum: 954ab58 (2024-11-06, Bacteria)

The model has 1681 reactions, 1437 metabolites and 360 genes. Metabolites by compartment: cytosol 1247, extracellular space 172, periplasm 18.

Subsystems (reactions, genes):
- Reactions with no subsystem: 391, 58
- Exchange and demand reactions: 174, 0
- serotonin degradation: 79, 11
- phytol degradation: 73, 9
- palmitate biosynthesis II (type II fatty acid synthase): 72, 3
- stearate biosynthesis II (bacteria and plants): 72, 3
- PWY-8279: 63, 3
- noradrenaline and adrenaline degradation: 58, 10
- stearate biosynthesis IV: 58, 2
- sphingosine and sphingosine-1-phosphate metabolism: 57, 4
- octane oxidation: 56, 2
- fatty acid alpha-oxidation II: 56, 2
- ceramide degradation by alpha-oxidation: 56, 2
- ceramide and sphingolipid recycling and degradation (yeast): 56, 2
- anteiso-branched-chain fatty acid biosynthesis: 55, 4
- odd iso-branched-chain fatty acid biosynthesis: 55, 4
- even iso-branched-chain fatty acid biosynthesis: 55, 4
- oleate beta-oxidation: 53, 2
- heterolactic fermentation: 52, 25
- fatty acid salvage: 52, 2
- suberin monomers biosynthesis: 48, 1
- cutin biosynthesis: 47, 1
- stearate biosynthesis I (animals and fungi): 47, 1
- sporopollenin precursors biosynthesis: 47, 1
- MUC-GLYCAN DEG: 44, 3
- ethanol degradation II: 43, 8
- glycolysis III (from glucose): 42, 12
- L-tryptophan degradation X (mammalian, via tryptamine): 42, 5
- dopamine degradation: 42, 4
- aromatic biogenic amine degradation (bacteria): 42, 3
- stearate biosynthesis III (fungi): 42, 2
- putrescine degradation III: 41, 3
- glycolysis I (from glucose 6-phosphate): 40, 12
- palmitate biosynthesis I (type I fatty acid synthase): 40, 3
- stachyose degradation: 39, 5
- oleate biosynthesis I (plants): 39, 2
- cis-vaccenate biosynthesis: 39, 3
- palmitoleate biosynthesis I (from (5Z)-dodec-5-enoate): 39, 3
- fatty acid elongation -- saturated: 38, 2
- glycolysis II (from fructose 6-phosphate): 36, 11
- fatty acid biosynthesis initiation (type I): 35, 4
- phenylethanol biosynthesis: 35, 9
- salidroside biosynthesis: 35, 9
- mycolate biosynthesis: 35, 2
- long chain fatty acid ester synthesis (engineered): 34, 4
- mitochondrial NADPH production (yeast): 34, 4
- glycolysis IV (plant cytosol): 34, 10
- CDP-diacylglycerol biosynthesis II: 34, 2
- CDP-diacylglycerol biosynthesis I: 34, 2
- CDP-diacylglycerol biosynthesis III: 34, 2
- 6-gingerol analog biosynthesis (engineered): 34, 1
- streptorubin B biosynthesis: 34, 2
- long-chain fatty acid activation: 33, 1
- capsaicin biosynthesis: 33, 1
- wax esters biosynthesis II: 33, 1
- gamma-linolenate biosynthesis II (animals): 33, 1
- linoleate biosynthesis II (animals): 33, 1
- phosphatidylcholine acyl editing: 33, 1
- alkane biosynthesis II: 33, 1
- icosapentaenoate biosynthesis II (6-desaturase, mammals): 33, 1
- icosapentaenoate biosynthesis III (8-desaturase, mammals): 33, 1
- (5Z)-dodecenoate biosynthesis I: 33, 2
- 8-amino-7-oxononanoate biosynthesis I: 33, 2
- gondoate biosynthesis (anaerobic): 33, 2
- oleate biosynthesis IV (anaerobic): 33, 2
- (5Z)-dodecenoate biosynthesis II: 33, 2
- 1,3-propanediol biosynthesis (engineered): 32, 5
- type I lipoteichoic acid biosynthesis (S. aureus): 30, 3
- melibiose degradation: 30, 1
- tetradecanoate biosynthesis (mitochondria): 30, 3
- adenosine nucleotides degradation I: 29, 5
- BIFIDOSHUNT2: 29, 16
- L-phenylalanine degradation IV (mammalian, via side chain): 29, 9
- detoxification of reactive carbonyls in chloroplasts: 29, 7
- inosine 5'-phosphate degradation: 28, 4
- adenosine nucleotides degradation II: 28, 3
- Bifidobacterium shunt: 28, 16
- guanosine nucleotides degradation II: 27, 4
- guanosine nucleotides degradation I: 27, 4
- ethanol degradation IV: 27, 2
- guanosine nucleotides degradation III: 26, 3
- ethanol degradation III: 26, 1
- methylglyoxal degradation III: 26, 7
- L-arabinose degradation II: 26, 7
- D-galactose degradation IV: 26, 7
- D-arabinose degradation V: 26, 7
- 8-amino-7-oxononanoate biosynthesis IV: 26, 2
- L-tryptophan degradation V (side chain pathway): 25, 8
- pyruvate fermentation to isobutanol (engineered): 24, 10
- pyrimidine deoxyribonucleotides biosynthesis from CTP: 24, 8
- histamine degradation: 24, 3
- L-phenylalanine degradation III: 24, 13
- formaldehyde assimilation II (assimilatory RuMP Cycle): 24, 3
- homocysteine and cysteine interconversion: 24, 2
- octanoyl-[acyl-carrier protein] biosynthesis (mitochondria, yeast): 24, 2
- PWY-8404: 23, 10
- fatty acid alpha-oxidation I (plants): 23, 1
- alkane oxidation: 23, 1
- hypotaurine degradation: 23, 1
- limonene degradation IV (anaerobic): 23, 1
- (S)-propane-1,2-diol degradation: 23, 13
- pyrimidine deoxyribonucleotides de novo biosynthesis I: 22, 7
- pyrimidine deoxyribonucleotides de novo biosynthesis IV: 22, 7
- pyridine nucleotide cycling (plants): 22, 7
- pyrimidine ribonucleosides salvage I: 22, 1
- L-tyrosine degradation III: 22, 12
- L-isoleucine degradation I: 22, 2
- cholesterol degradation to androstenedione I (cholesterol oxidase): 22, 1
- cholesterol degradation to androstenedione II (cholesterol dehydrogenase): 22, 1
- sitosterol degradation to androstenedione: 22, 1
- heme degradation I: 22, 1
- adenosine deoxyribonucleotides de novo biosynthesis II: 21, 3
- guanosine deoxyribonucleotides de novo biosynthesis II: 21, 3
- glycolysis V (Pyrococcus): 21, 10
- 2-oxoisovalerate decarboxylation to isobutanoyl-CoA: 21, 5
- platensimycin biosynthesis: 21, 3
- thyroid hormone metabolism II (via conjugation and/or degradation): 21, 1
- melatonin degradation I: 21, 1
- pyrimidine deoxyribonucleotides de novo biosynthesis III: 20, 6
- pyrimidine deoxyribonucleotides de novo biosynthesis II: 20, 3
- 4-hydroxybenzoate biosynthesis III (plants): 20, 1
- androstenedione degradation: 20, 2
- 4-oxopentanoate degradation: 20, 2
- 2-methyl-branched fatty acid beta-oxidation: 20, 2
- valproate beta-oxidation: 20, 2
- bacterial bioluminescence: 20, 1
- saponin biosynthesis II: 20, 0
- nicotine degradation IV: 20, 0
- nicotine degradation V: 20, 0
- petroselinate biosynthesis: 20, 2
- tRNA charging: 20, 21
- NAD/NADP-NADH/NADPH cytosolic interconversion (yeast): 19, 4
- guanosine ribonucleotides de novo biosynthesis: 19, 3
- acetylene degradation: 19, 10
- ethanolamine utilization: 19, 10
- fatty acid beta-oxidation I: 19, 1
- ethylbenzene degradation (anaerobic): 19, 1
- propanoate fermentation to 2-methylbutanoate: 19, 1
- fatty acid beta-oxidation II (peroxisome): 19, 1
- 4-ethylphenol degradation (anaerobic): 19, 1
- benzoyl-CoA biosynthesis: 19, 1
- fatty acid beta-oxidation VI (peroxisome): 19, 1
- fatty acid beta-oxidation (peroxisome, yeast): 19, 1
- 10-cis-heptadecenoyl-CoA degradation (yeast): 19, 1
- 10-trans-heptadecenoyl-CoA degradation (reductase-dependent, yeast): 19, 1
- 10-trans-heptadecenoyl-CoA degradation (MFE-dependent, yeast): 19, 1
- 9-cis, 11-trans-octadecadienoyl-CoA degradation (isomerase-dependent, yeast): 19, 1
- jasmonic acid biosynthesis: 19, 1
- docosahexaenoate biosynthesis III (6-desaturase, mammals): 19, 1
- (8E,10E)-dodeca-8,10-dienol biosynthesis: 19, 1
- (4Z,7Z,10Z,13Z,16Z)-docosapentaenoate biosynthesis (6-desaturase): 19, 1
- androstenedione degradation II (anaerobic): 19, 1
- phenylethylamine degradation I: 19, 3
- TYR-DEG-4HPAC: 19, 2
- L-methionine degradation III: 18, 10
- pyruvate fermentation to ethanol II: 18, 10
- butanol and isobutanol biosynthesis (engineered): 18, 10
- UTP and CTP dephosphorylation I: 18, 5
- L-methionine biosynthesis I: 18, 1
- L-methionine biosynthesis II (plants): 18, 1
- phosphatidate biosynthesis (yeast): 18, 1
- L-tryptophan degradation VI (via tryptamine): 18, 2
- melatonin degradation II: 18, 2
- glycogen degradation I: 17, 5
- UTP and CTP de novo biosynthesis: 17, 3
- guanosine deoxyribonucleotides de novo biosynthesis I: 17, 2
- adenosine deoxyribonucleotides de novo biosynthesis: 17, 2
- gluconeogenesis I: 17, 12
- ethanol degradation I: 17, 7
- L-valine degradation II: 17, 7
- L-leucine degradation III: 17, 7
- L-isoleucine degradation II: 17, 7
- pyruvate fermentation to ethanol I: 17, 7
- acetaldehyde biosynthesis I: 17, 7
- pyruvate fermentation to ethanol III: 17, 7
- 3-methylbutanol biosynthesis (engineered): 17, 7
- stigma estolide biosynthesis: 17, 0
- phospholipid remodeling (phosphatidate, yeast): 17, 0
- oleate biosynthesis III (cyanobacteria): 17, 0
- palmitoleate biosynthesis III (cyanobacteria): 17, 0
- plasmalogen biosynthesis I (aerobic): 17, 0
- anandamide biosynthesis I: 17, 0
- anandamide biosynthesis II: 17, 0
- palmitoyl ethanolamide biosynthesis: 17, 0
- diacylglycerol and triacylglycerol biosynthesis: 17, 0
- purine deoxyribonucleosides salvage: 16, 5
- dZTP biosynthesis: 16, 2
- adenine and adenosine salvage III: 16, 4
- anaerobic energy metabolism (invertebrates, cytosol): 16, 7
- purine ribonucleosides degradation: 16, 5
- PWY-8440: 16, 4
- ppGpp biosynthesis: 15, 2
- pyrimidine deoxyribonucleotide phosphorylation: 15, 2
- NAD salvage pathway III (to nicotinamide riboside): 15, 1
- tunicamycin biosynthesis: 15, 1
- adenine and adenosine salvage I: 15, 4
- guanine and guanosine salvage II: 15, 5
- Rubisco shunt: 15, 6
- FOLATE-SYN-GS1: 15, 4
- seleno-amino acid biosynthesis (plants): 15, 4
- gluconeogenesis III: 15, 10
- CMP phosphorylation: 14, 2
- guanine and guanosine salvage: 14, 4
- D-galactose degradation I (Leloir pathway): 14, 6
- folate transformations II: 14, 5
- xyloglucan degradation II (exoglucanase): 14, 2
- oleate biosynthesis II (animals and fungi): 14, 0
- phosphatidate metabolism, as a signaling molecule: 14, 1
- starch degradation I: 13, 1
- PEPTIDOGLYCANSYN-PWY2: 13, 10
- sucrose degradation II (sucrose synthase): 13, 6
- sucrose biosynthesis II: 13, 6
- UDP-N-acetyl-D-galactosamine biosynthesis II: 13, 7
- sucrose degradation IV (sucrose phosphorylase): 13, 6
- N10-formyl-tetrahydrofolate biosynthesis: 13, 4
- LNT-DEGRADATION: 13, 3
- xanthine and xanthosine salvage: 13, 4
- adenine and adenosine salvage V: 13, 2
- purine deoxyribonucleosides degradation II: 13, 2
- purine deoxyribonucleosides degradation I: 13, 2
- nucleoside and nucleotide degradation (archaea): 13, 2
- TCA cycle IV (2-oxoglutarate decarboxylase): 12, 3
- UDP-N-acetyl-D-glucosamine biosynthesis II: 12, 6
- pyrimidine deoxyribonucleosides degradation: 12, 2
- PWY-8427: 12, 1
- pyruvate decarboxylation to acetyl CoA: 11, 6
- Entner-Doudoroff pathway III (semi-phosphorylative): 11, 4
- isoprene biosynthesis II (engineered): 11, 7
- sucrose degradation III (sucrose invertase): 11, 4
- UMP biosynthesis II: 11, 7
- 4-hydroxybenzoate biosynthesis I (eukaryotes): 11, 5
- tropane alkaloids biosynthesis: 11, 6
- Calvin-Benson-Bassham cycle: 11, 8
- formaldehyde assimilation III (dihydroxyacetone cycle): 11, 8
- arsenic detoxification (mammals): 11, 2
- salinosporamide A biosynthesis: 11, 2
- fluoroacetate and fluorothreonine biosynthesis: 11, 2
- fatty acid biosynthesis initiation I: 11, 3
- S-adenosyl-L-methionine salvage I: 10, 3
- PWY-6151-GS: 10, 3
- Entner-Doudoroff pathway II (non-phosphorylative): 10, 2
- mevalonate pathway IV (archaea): 10, 5
- UDP-N-acetylmuramoyl-pentapeptide biosynthesis II (lysine-containing): 10, 9
- indole-3-acetate biosynthesis II: 10, 5
- L-phenylalanine degradation VI (Stickland reaction): 10, 6
- L-cysteine biosynthesis III (from L-homocysteine): 10, 2
- sucrose degradation V (sucrose alpha-glucosidase): 10, 5
- tetrahydrofolate biosynthesis: 10, 3
- dTMP de novo biosynthesis (mitochondrial): 10, 3
- dTDP-L-rhamnose biosynthesis: 10, 9
- 2-oxoglutarate decarboxylation to succinyl-CoA: 9, 5
- C4 photosynthetic carbon assimilation cycle, NAD-ME type: 9, 6
- mevalonate pathway I: 9, 7
- L-citrulline biosynthesis: 9, 5
- UDP-N-acetylmuramoyl-pentapeptide biosynthesis I (meso-diaminopimelate containing): 9, 8
- trehalose degradation V: 9, 5
- UDP-N-acetyl-D-glucosamine biosynthesis I: 9, 4
- L-lysine biosynthesis II: 9, 8
- L-tyrosine degradation V (Stickland reaction): 9, 5
- L-tryptophan degradation IV (via indole-3-lactate): 9, 5
- PWY-8017-2: 9, 5
- starch biosynthesis: 9, 4
- PWY66-429: 9, 1
- pyruvate fermentation to (R)-acetoin I: 8, 3
- pyruvate fermentation to (S)-acetoin: 8, 4
- EXC-STARCH-N27: 8, 5
- NAD(P)/NADPH interconversion: 8, 3
- flavin biosynthesis I (bacteria and plants): 8, 4
- C4 photosynthetic carbon assimilation cycle, PEPCK type: 8, 5
- mevalonate pathway II (archaea): 8, 5
- pyruvate fermentation to butanol I: 8, 8
- reductive TCA cycle I: 8, 1
- partial TCA cycle (obligate autotrophs): 8, 1
- methylaspartate cycle: 8, 1
- TCA cycle V (2-oxoglutarate synthase): 8, 1
- TCA cycle VII (acetate-producers): 8, 1
- TCA cycle VI (Helicobacter): 8, 1
- TCA cycle I (prokaryotic): 8, 1
- glucose and glucose-1-phosphate degradation: 8, 4
- GDP-glucose biosynthesis: 8, 4
- glycogen degradation II: 8, 4
- L-arginine degradation X (arginine monooxygenase pathway): 8, 1
- indole-3-acetate biosynthesis III (bacteria): 8, 1
- indole-3-acetate biosynthesis IV (bacteria): 8, 1
- acrylonitrile degradation I: 8, 1
- L-glutamate degradation II: 8, 6
- (R)-cysteate degradation: 8, 6
- TCA cycle VIII (Chlamydia): 8, 6
- L-lysine biosynthesis I: 8, 8
- L-lysine biosynthesis VI: 8, 7
- UMP biosynthesis I: 8, 6
- UMP biosynthesis III: 8, 7
- formaldehyde oxidation I: 8, 3
- hydrogen sulfide biosynthesis II (mammalian): 8, 2
- glycogen biosynthesis III (from alpha-maltose 1-phosphate): 8, 4
- pentose phosphate pathway (non-oxidative branch) II: 8, 3
- 1,3-dimethylbenzene degradation to 3-methylbenzoate: 8, 1
- 1,4-dimethylbenzene degradation to 4-methylbenzoate: 8, 1
- 3-chlorotoluene degradation II: 8, 1
- salicin biosynthesis: 8, 1
- toluene degradation to benzoate: 8, 1
- pyrimidine deoxyribonucleosides salvage: 8, 2
- di-trans,poly-cis-undecaprenyl phosphate biosynthesis: 8, 1
- L-isoleucine biosynthesis I (from threonine): 7, 3
- L-isoleucine biosynthesis II: 7, 3
- L-isoleucine biosynthesis III: 7, 3
- L-isoleucine biosynthesis IV: 7, 3
- pyruvate fermentation to (R)-acetoin II: 7, 3
- L-valine biosynthesis: 7, 3
- flavin biosynthesis III (fungi): 7, 4
- glycine biosynthesis II: 7, 5
- glycine cleavage: 7, 5
- reductive glycine pathway of autotrophic CO2 fixation: 7, 4
- mevalonate pathway III (archaea): 7, 4
- L-glutamine biosynthesis III: 7, 0
- D-galactose detoxification: 7, 3
- trehalose degradation IV: 7, 2
- L-aspartate degradation I: 7, 5
- L-aspartate biosynthesis: 7, 5
- L-aspartate degradation II: 7, 5
- sulfolactate degradation III: 7, 5
- coenzyme M biosynthesis II: 7, 5
- formaldehyde assimilation I (serine pathway): 7, 4
- UDP-N-acetylmuramoyl-pentapeptide biosynthesis III (meso-diaminopimelate containing): 7, 6
- rosmarinic acid biosynthesis I: 7, 5
- glucosinolate biosynthesis from homomethionine: 7, 1
- glucosinolate biosynthesis from phenylalanine: 7, 1
- glutathione-mediated detoxification I: 7, 1
- glucosinolate biosynthesis from tryptophan: 7, 1
- glutathione-mediated detoxification II: 7, 1
- glucosinolate biosynthesis from tyrosine: 7, 1
- felinine and 3-methyl-3-sulfanylbutan-1-ol biosynthesis: 7, 1
- S-(6-hydroxy-4-methylhexan-4-yl)-L-cysteinylglycine degradation: 7, 1
- glucosinolate biosynthesis from dihomomethionine: 7, 1
- glucosinolate biosynthesis from trihomomethionine: 7, 1
- glucosinolate biosynthesis from tetrahomomethionine: 7, 1
- glucosinolate biosynthesis from pentahomomethionine: 7, 1
- glucosinolate biosynthesis from hexahomomethionine: 7, 1
- glucosylglycerol biosynthesis: 7, 4
- folate polyglutamylation: 7, 4
- (aminomethyl)phosphonate degradation: 6, 3
- glyphosate degradation III: 6, 3
- NAD phosphorylation and transhydrogenation: 6, 1
- PWY-8148: 6, 1
- NAD phosphorylation and dephosphorylation: 6, 1
- nitric oxide biosynthesis II (mammals): 6, 3
- adenine and adenosine salvage II: 6, 5
- autoinducer AI-2 biosynthesis I: 6, 2
- autoinducer AI-2 biosynthesis II (Vibrio): 6, 2
- methylglyoxal degradation V: 6, 6
- purine nucleobases degradation II (anaerobic): 6, 5
- L-ornithine biosynthesis II: 6, 3
- L-Ndelta-acetylornithine biosynthesis: 6, 3
- L-arginine biosynthesis II (acetyl cycle): 6, 6
- UDP-alpha-D-glucose biosynthesis I: 6, 4
- peptidoglycan recycling I: 6, 5
- L-lysine biosynthesis III: 6, 5
- L-cysteine biosynthesis I: 6, 4
- L-phenylalanine degradation II (anaerobic): 6, 7
- UDP-N-acetyl-D-galactosamine biosynthesis III: 6, 2
- pentose phosphate pathway (oxidative branch) I: 6, 3
- folate transformations I: 6, 3
- glycerol degradation III: 6, 3
- inosine-5'-phosphate biosynthesis I: 6, 3
- inosine-5'-phosphate biosynthesis III: 6, 3
- lactose degradation III: 6, 2
- mandelate degradation I: 6, 0
- benzoate biosynthesis II (CoA-independent, non-beta-oxidative): 6, 0
- D-phenylglycine degradation: 6, 0
- ethylene glycol degradation: 6, 2
- methylglyoxal degradation VI: 6, 7
- acyl-[acyl-carrier protein] thioesterase pathway: 6, 1
- palmitoleate biosynthesis II (plants and bacteria): 6, 1
- mycobacterial sulfolipid biosynthesis: 6, 1
- adenosine ribonucleotides de novo biosynthesis: 5, 3
- NAD salvage pathway V (PNC V cycle): 5, 3
- NAD salvage pathway I (PNC VI cycle): 5, 3
- flavin biosynthesis II (archaea): 5, 4
- adenine salvage: 5, 2
- chitin degradation to ethanol: 5, 1
- (S)-lactate fermentation to propanoate, acetate and hydrogen: 5, 7
- L-glutamate degradation V (via hydroxyglutarate): 5, 2
- 3-hydroxypropanoate/4-hydroxybutanate cycle: 5, 4
- ammonia assimilation cycle III: 5, 2
- L-asparagine biosynthesis III (tRNA-dependent): 5, 4
- L-arginine biosynthesis III (via N-acetyl-L-citrulline): 5, 5
- trehalose degradation I (low osmolarity): 5, 2
- tetrahydromonapterin biosynthesis: 5, 1
- erythro-tetrahydrobiopterin biosynthesis I: 5, 1
- 6-hydroxymethyl-dihydropterin diphosphate biosynthesis I: 5, 1
- preQ0 biosynthesis: 5, 1
- threo-tetrahydrobiopterin biosynthesis: 5, 1
- drosopterin and aurodrosopterin biosynthesis: 5, 1
- 6-hydroxymethyl-dihydropterin diphosphate biosynthesis IV (Plasmodium): 5, 1
- PWY-8187: 5, 3
- L-arginine biosynthesis IV (archaebacteria): 5, 6
- L-histidine degradation V: 5, 8
- photorespiration II: 5, 4
- GDP-mannose biosynthesis: 5, 2
- PWY-8359: 5, 2
- L-lysine degradation I: 5, 2
- L-lysine degradation X: 5, 2
- glycogen biosynthesis I (from ADP-D-Glucose): 5, 3
- streptomycin biosynthesis: 5, 3
- starch degradation III: 5, 3
- starch degradation V: 5, 3
- CDP-6-deoxy-D-gulose biosynthesis: 5, 3
- pyrimidine ribonucleosides salvage III: 5, 4
- 5-aminoimidazole ribonucleotide biosynthesis I: 5, 5
- pyrimidine ribonucleosides salvage II: 5, 3
- 4-nitrotoluene degradation I: 5, 1
- p-cymene degradation to p-cumate: 5, 1
- (-)-dehydrodiconiferyl alcohol degradation: 5, 1
- L-threonine degradation III (to methylglyoxal): 5, 3
- pyrimidine ribonucleosides degradation: 5, 1
- m-cresol degradation: 5, 1
- 2,5-xylenol and 3,5-xylenol degradation: 5, 1
- pinoresinol degradation: 5, 1
- thiamine salvage IV (yeast): 5, 3
- peptidoglycan maturation (meso-diaminopimelate containing): 5, 4
- poly(ribitol phosphate) wall teichoic acid biosynthesis I (B. subtilis): 4, 5
- poly(ribitol phosphate) wall teichoic acid biosynthesis II (S. aureus): 4, 5
- poly(3-O-beta-D-glucopyranosyl-N-acetylgalactosamine 1-phosphate) wall teichoic acid biosynthesis: 4, 5
- poly(glycerol phosphate) wall teichoic acid biosynthesis: 4, 5
- nitric oxide biosynthesis I (plants): 4, 1
- urea cycle: 4, 4
- ARGDEGRAD-PWY2: 4, 3
- S-adenosyl-L-methionine cycle II: 4, 1
- 5'-deoxyadenosine degradation II: 4, 1
- L-carnitine degradation III: 4, 2
- L-lysine fermentation to acetate and butanoate: 4, 4
- pyruvate fermentation to butanol II (engineered): 4, 2
- L-aspartate degradation II (aerobic): 4, 2
- L-aspartate degradation III (anaerobic): 4, 2
- mycolyl-arabinogalactan-peptidoglycan complex biosynthesis: 4, 3
- toxoflavin biosynthesis: 4, 2
- ARGSYN-SUCC-PWY: 4, 5
- L-cysteine biosynthesis VII (from S-sulfo-L-cysteine): 4, 1
- seleno-amino acid detoxification and volatilization I: 4, 1
- seleno-amino acid detoxification and volatilization III: 4, 1
- L-methionine degradation II: 4, 1
- dimethyl sulfide biosynthesis from methionine: 4, 1
- L-phenylalanine biosynthesis III (cytosolic, plants): 4, 5
- 4-aminobutanoate degradation III: 4, 1
- photorespiration: 4, 2
- photorespiration III: 4, 2
- traumatin and (Z)-3-hexen-1-yl acetate biosynthesis: 4, 7
- ethylene glycol biosynthesis (engineered): 4, 7
- erythritol biosynthesis I: 4, 7
- erythritol biosynthesis II: 4, 7
- D-sorbitol biosynthesis I: 4, 1
- 1,5-anhydrofructose degradation: 4, 1
- sucrose biosynthesis III: 4, 1
- pentose phosphate pathway (non-oxidative branch): 4, 2
- 2'-deoxy-alpha-D-ribose 1-phosphate degradation: 4, 4
- sedoheptulose bisphosphate bypass: 4, 1
- 5-aminoimidazole ribonucleotide biosynthesis II: 4, 5
- IMPSYN-HIGH-HCO3: 4, 3
- methylerythritol phosphate pathway I: 4, 3
- all-trans-farnesol biosynthesis: 4, 2
- bisabolene biosynthesis (engineered): 4, 2
- methylerythritol phosphate pathway II: 4, 3
- L-valine degradation I: 4, 2
- D-arabinose degradation I: 4, 3
- rosmarinic acid biosynthesis II: 4, 1
- maltose degradation: 4, 1
- tetrahydrofolate biosynthesis II: 4, 2
- L-arabinose degradation I: 4, 2
- L-lactaldehyde degradation (anaerobic): 4, 1
- FUCDEGRA-NP: 4, 1
- kojibiose degradation: 4, 1
- 4-nitrophenol degradation I: 4, 1
- 4-hydroxyacetophenone degradation: 4, 1
- coenzyme A biosynthesis I (prokaryotic): 4, 2
- coenzyme A biosynthesis III (archaea): 4, 2
- bile acids deconjugation: 4, 1
- 2-carboxy-1,4-naphthoquinol biosynthesis: 4, 3
- NADH to cytochrome bd oxidase electron transfer II: 4, 3
- iso-bile acids biosynthesis I: 4, 5
- bile acids 3-O-epimerization: 4, 5
- starch degradation II: 4, 1
- pyruvate fermentation to acetate VIII: 3, 4
- UTP and CTP dephosphorylation II: 3, 4
- ATP biosynthesis: 3, 3
- molybdenum cofactor biosynthesis: 3, 9
- arsenate detoxification I: 3, 8
- NAD biosynthesis from 2-amino-3-carboxymuconate semialdehyde: 3, 2
- NAD salvage pathway II (PNC IV cycle): 3, 2
- NAD de novo biosynthesis IV (anaerobic): 3, 2
- NAD de novo biosynthesis III: 3, 2
- NAD de novo biosynthesis I (from aspartate): 3, 2
- lactate fermentation to acetate, CO2 and hydrogen (Desulfovibrionales): 3, 4
- lactate biosynthesis (archaea): 3, 2
- acetate conversion to acetyl-CoA: 3, 0
- L-isoleucine biosynthesis V: 3, 0
- lupulone and humulone biosynthesis: 3, 0
- colupulone and cohumulone biosynthesis: 3, 0
- cis-genanyl-CoA degradation: 3, 0
- adlupulone and adhumulone biosynthesis: 3, 0
- PWY-8328: 3, 0
- ketogenesis: 3, 2
- L-proline biosynthesis I: 3, 2
- L-glutamine biosynthesis I: 3, 1
- ammonia assimilation cycle II: 3, 1
- glutaminyl-tRNAgln biosynthesis via transamidation: 3, 2
- L-glutamate degradation IX (via 4-aminobutanoate): 3, 2